One subsystem of LPL_RA8 (Devlin-Moyer/macaw), a genome-scale metabolic model of Lactiplantibacillus plantarum WCFS1: 3 reactions and 2 genes.

- ATP + beta-nicotinate D-ribonucleotide + H+ → nicotinate adenine dinucleotide + diphosphate in the system. nicotinamide mononucleotide adenylyltransferase;nicotinate nucleotide adenylyltransferase;nicotinate mononucleotide adenylyltransferase;nicotinate-mononucleotide adenylyltransferase (EC 2.7.7.18), encoded by lp_1530.
- ATP + nicotinate adenine dinucleotide + L-glutamine + H2O → AMP + L-glutamate + NAD+ + diphosphate + H+ in the system. NAD+ synthetase, glutamine dependent;glutamine-dependent NAD synthase;glutamine-dependent NAD(+) synthetase;NAD synthetase (glutamine dependent) (EC 6.3.5.1), encoded by lp_0566.
- ammonium + ATP + nicotinate adenine dinucleotide → AMP + NAD+ + diphosphate + H+ in the system. NAD+ synthetase, NH3-dependent (EC 6.3.1.5), encoded by lp_0566.

Genes: lp_1530, lp_0566

Subsystem: NAD biosynthesis I (from aspartate)